iYL1228 strain model iKP_SP1188: Transport, Outer Membrane Porin (part 1 of 2)
Organism: Klebsiella pneumoniae strain iKP_SP1188
240 reactions and 6 genes.

reaction | equation | compartment | EC | gene rule | PMID
23CAMPtex: 23cAMP transport via diffusion (extracellular to periplasm) | 2',3'-Cyclic AMP [extracellular space] ⇌ 2',3'-Cyclic AMP [periplasm] | several | - | KPSP_04736 or KPSP_00758 or KPSP_02174 or KPSP_04239 or KPSP_01950 | -
23CCMPtex: 23cCMP transport via diffusion (extracellular to periplasm) | 2',3'-Cyclic CMP [extracellular space] ⇌ 2',3'-Cyclic CMP [periplasm] | several | - | KPSP_04736 or KPSP_00758 or KPSP_02174 or KPSP_04239 or KPSP_01950 | -
23CGMPtex: 23cGMP transport via diffusion (extracellular to periplasm) | 2',3'-Cyclic GMP [extracellular space] ⇌ 2',3'-Cyclic GMP [periplasm] | several | - | KPSP_04736 or KPSP_00758 or KPSP_02174 or KPSP_04239 or KPSP_01950 | -
23CUMPtex: 23cUMP transport via diffusion (extracellular to periplasm) | 2',3'-Cyclic UMP [extracellular space] ⇌ 2',3'-Cyclic UMP [periplasm] | several | - | KPSP_04736 or KPSP_00758 or KPSP_02174 or KPSP_04239 or KPSP_01950 | -
23DAPPAtex: 2,3-diaminopropionate transport via diffusion | 2,3-diaminopropionate [extracellular space] ⇌ 2,3-diaminopropionate [periplasm] | several | - | KPSP_04736 or KPSP_00758 or KPSP_02174 or KPSP_04239 or KPSP_01950 | -
26DAHtex: Meso-2,6-Diaminoheptanedioate transport via diffusion (extracellular to periplasm) | Meso-2,6-Diaminoheptanedioate [extracellular space] ⇌ Meso-2,6-Diaminoheptanedioate [periplasm] | several | - | KPSP_04736 or KPSP_00758 or KPSP_02174 or KPSP_04239 or KPSP_01950 | -
34dhpactex: Dihydroxyphenylacetaldehyde transport via diffusion (extracellular to periplasm) | 3,4-Dihydroxyphenylacetaldehyde [extracellular space] ⇌ 3,4-Dihydroxyphenylacetaldehyde [periplasm] | several | - | KPSP_04736 or KPSP_00758 or KPSP_02174 or KPSP_04239 or KPSP_01950 | -
3AMPtex: 3AMP transport via diffusion (extracellular to periplasm) | 3 AMP C10H12N5O7P [extracellular space] ⇌ 3 AMP C10H12N5O7P [periplasm] | several | - | KPSP_04736 or KPSP_00758 or KPSP_02174 or KPSP_04239 or KPSP_01950 | -
3CMPtex: 3CMP transport via diffusion (extracellular to periplasm) | 3 CMP C9H12N3O8P [extracellular space] ⇌ 3 CMP C9H12N3O8P [periplasm] | several | - | KPSP_04736 or KPSP_00758 or KPSP_02174 or KPSP_04239 or KPSP_01950 | -
3GMPtex: 3GMP transport via diffusion (extracellular to periplasm) | Guanosine 3 phosphate C10H12N5O8P [extracellular space] ⇌ Guanosine 3 phosphate C10H12N5O8P [periplasm] | several | - | KPSP_04736 or KPSP_00758 or KPSP_02174 or KPSP_04239 or KPSP_01950 | -
3PEPTtex: LalaDgluMdap (tripeptide) transport via diffusion (extracellular to periplasm) | L-alanine-D-glutamate-meso-2,6-diaminoheptanedioate [extracellular space] ⇌ L-alanine-D-glutamate-meso-2,6-diaminoheptanedioate [periplasm] | several | - | KPSP_04736 or KPSP_00758 or KPSP_02174 or KPSP_04239 or KPSP_01950 | -
3UMPtex: 3UMP transport via diffusion (extracellular to periplasm) | 3 UMP C9H11N2O9P [extracellular space] ⇌ 3 UMP C9H11N2O9P [periplasm] | several | - | KPSP_04736 or KPSP_00758 or KPSP_02174 or KPSP_04239 or KPSP_01950 | -
4HOXPACDtex: 4-hydroxyphenylacetaldehyde transport via diffusion (extracellular to periplasm) | 4-Hydroxyphenylacetaldehyde [extracellular space] ⇌ 4-Hydroxyphenylacetaldehyde [periplasm] | several | - | KPSP_04736 or KPSP_00758 or KPSP_02174 or KPSP_04239 or KPSP_01950 | -
4PEPTtex: LalaDgluMdapDala (pentapeptide) transport via diffusion (extracellular to periplasm) | L-alanine-D-glutamate-meso-2,6-diaminoheptanedioate-D-alanine [extracellular space] ⇌ L-alanine-D-glutamate-meso-2,6-diaminoheptanedioate-D-alanine [periplasm] | several | - | KPSP_04736 or KPSP_00758 or KPSP_02174 or KPSP_04239 or KPSP_01950 | -
5DGLCNtex: 5-Dehydro-D-gluconate transport via diffusion (extracellular to periplasm) | 5-Dehydro-D-gluconate [extracellular space] ⇌ 5-Dehydro-D-gluconate [periplasm] | several | - | KPSP_04736 or KPSP_00758 or KPSP_02174 or KPSP_04239 or KPSP_01950 | -
ABUTtex: 4-aminobutyrate transport via diffusion (extracellular to periplasm) | 4-Aminobutanoate [periplasm] → 4-Aminobutanoate [extracellular space] | several | - | KPSP_04736 or KPSP_00758 or KPSP_02174 or KPSP_04239 or KPSP_01950 | -
ACALDtex: Acetaldehyde transport via diffusion (extracellular to periplasm) | Acetaldehyde [extracellular space] ⇌ Acetaldehyde [periplasm] | several | - | KPSP_04736 or KPSP_00758 or KPSP_02174 or KPSP_04239 or KPSP_01950 | -
ACGAL1Ptex: N-acetyl-D-galactosamine 1-phosphate transport via diffusion (extracellular to periplasm) | N-Acetyl-D-galactosamine 1-phosphate [extracellular space] ⇌ N-Acetyl-D-galactosamine 1-phosphate [periplasm] | several | - | KPSP_04736 or KPSP_00758 or KPSP_02174 or KPSP_04239 or KPSP_01950 | -
ACGALtex: N-acetyl-D-galactosamine transport via diffusion (extracellular to periplasm) | N-Acetyl-D-galactosamine [extracellular space] ⇌ N-Acetyl-D-galactosamine [periplasm] | several | - | KPSP_04736 or KPSP_00758 or KPSP_02174 or KPSP_04239 or KPSP_01950 | -
ACGAM1Ptex: N-acetyl-D-glucosamine 1-phosphate transport via diffusion (extracellular to periplasm) | N-Acetyl-D-glucosamine 1-phosphate [extracellular space] ⇌ N-Acetyl-D-glucosamine 1-phosphate [periplasm] | several | - | KPSP_04736 or KPSP_00758 or KPSP_02174 or KPSP_04239 or KPSP_01950 | -
ACGAtex: N-Acetyl-D-glucosamine transport via diffusion (extracellular to periplasm) | N-Acetyl-D-glucosamine [extracellular space] ⇌ N-Acetyl-D-glucosamine [periplasm] | several | - | KPSP_04736 or KPSP_00758 or KPSP_02174 or KPSP_04239 or KPSP_01950 | -
ACMANAtex: N-acetyl-D-mannosamine transport via diffusion (extracellular to periplasm) | N-Acetyl-D-mannosamine [periplasm] → N-Acetyl-D-mannosamine [extracellular space] | several | - | KPSP_04736 or KPSP_00758 or KPSP_02174 or KPSP_04239 or KPSP_01950 | -
ACMUMtex: N-acetylmuramate transport via diffusion (extracellular to periplasm) | N-Acetylmuramate [extracellular space] → N-Acetylmuramate [periplasm] | several | - | KPSP_04736 or KPSP_00758 or KPSP_02174 or KPSP_04239 or KPSP_01950 | -
ACSERtex: O-Acetyl-L-serine transport via diffusion (extracellular to periplasm) | O-Acetyl-L-serine [extracellular space] ⇌ O-Acetyl-L-serine [periplasm] | several | - | KPSP_04736 or KPSP_00758 or KPSP_02174 or KPSP_04239 or KPSP_01950 | -
ACtex: Acetate transport via diffusion (extracellular to periplasm) | Acetate [extracellular space] ⇌ Acetate [periplasm] | several | - | KPSP_04736 or KPSP_00758 or KPSP_02174 or KPSP_04239 or KPSP_01950 | -
ADEtex: Adenine transport via diffusion (extracellular to periplasm) | Adenine [extracellular space] ⇌ Adenine [periplasm] | several | - | KPSP_04736 or KPSP_00758 or KPSP_02174 or KPSP_04239 or KPSP_01950 | -
AGMtex: Agmatine transport via diffusion (extracellular to periplasm) | Agmatine [extracellular space] ⇌ Agmatine [periplasm] | several | - | KPSP_04736 or KPSP_00758 or KPSP_02174 or KPSP_04239 or KPSP_01950 | -
AKGtex: Alpha-ketoglutarate transport via diffusion (extracellular to periplasm) | 2-Oxoglutarate [periplasm] → 2-Oxoglutarate [extracellular space] | several | - | KPSP_04736 or KPSP_00758 or KPSP_02174 or KPSP_04239 or KPSP_01950 | -
ALAALAtex: D-alanyl-D-alanine (DalaDala) transport via diffusion (extracellular to periplasm) | D-Alanyl-D-alanine [extracellular space] ⇌ D-Alanyl-D-alanine [periplasm] | several | - | KPSP_04736 or KPSP_00758 or KPSP_02174 or KPSP_04239 or KPSP_01950 | -
ALAtex: L-alanine transport via diffusion (extracellular to periplasm) | L-Alanine [extracellular space] ⇌ L-Alanine [periplasm] | several | - | KPSP_04736 or KPSP_00758 or KPSP_02174 or KPSP_04239 or KPSP_01950 | -
ALLtex: Allose transport via diffusion (extracellular to periplasm) | D-Allose [extracellular space] ⇌ D-Allose [periplasm] | several | - | KPSP_04736 or KPSP_00758 or KPSP_02174 or KPSP_04239 or KPSP_01950 | -
AMPtex: AMP transport via diffusion (extracellular to periplasm) | AMP C10H12N5O7P [extracellular space] ⇌ AMP C10H12N5O7P [periplasm] | several | - | KPSP_04736 or KPSP_00758 or KPSP_02174 or KPSP_04239 or KPSP_01950 | -
ANHGMtex: GlcNAc-anhMurNAc transport via diffusion (extracellular to periplasm) | N-Acetyl-D-glucosamine(anhydrous)N-Acetylmuramic acid [extracellular space] ⇌ N-Acetyl-D-glucosamine(anhydrous)N-Acetylmuramic acid [periplasm] | several | - | KPSP_04736 or KPSP_00758 or KPSP_02174 or KPSP_04239 or KPSP_01950 | -
ARBtex: L-arabinose transport via diffusion (extracellular to periplasm) | L-Arabinose [extracellular space] ⇌ L-Arabinose [periplasm] | several | - | KPSP_04736 or KPSP_00758 or KPSP_02174 or KPSP_04239 or KPSP_01950 | -
ARGtex: L-arginine transport via diffusion (extracellular to periplasm) | L-Arginine [extracellular space] ⇌ L-Arginine [periplasm] | several | - | KPSP_04736 or KPSP_00758 or KPSP_02174 or KPSP_04239 or KPSP_01950 | -
ASCBtex: L-ascorbate transport via diffusion (extracellular to periplasm) | L-Ascorbate [extracellular space] ⇌ L-Ascorbate [periplasm] | several | - | KPSP_04736 or KPSP_00758 or KPSP_02174 or KPSP_04239 or KPSP_01950 | -
ASNtex: L-asparagine transport via diffusion (extracellular to periplasm) | L-Asparagine [extracellular space] ⇌ L-Asparagine [periplasm] | several | - | KPSP_04736 or KPSP_00758 or KPSP_02174 or KPSP_04239 or KPSP_01950 | -
ASO3tex: Arsenite transport via diffusion (extracellular to periplasm) | Arsenite [extracellular space] ⇌ Arsenite [periplasm] | several | - | KPSP_04736 or KPSP_00758 or KPSP_02174 or KPSP_04239 or KPSP_01950 | -
ASPtex: L-aspartate transport via diffusion (extracellular to periplasm) | L-Aspartate [extracellular space] ⇌ L-Aspartate [periplasm] | several | - | KPSP_04736 or KPSP_00758 or KPSP_02174 or KPSP_04239 or KPSP_01950 | -
BALAtex: Beta-alanine transport via diffusion (extracellular to periplasm) | Beta-Alanine [extracellular space] ⇌ Beta-Alanine [periplasm] | several | - | KPSP_04736 or KPSP_00758 or KPSP_02174 or KPSP_04239 or KPSP_01950 | -
BUTSO3tex: Butanesulfonate transport via diffusion (extracellular to periplasm) | Butanesulfonate [extracellular space] ⇌ Butanesulfonate [periplasm] | several | - | KPSP_04736 or KPSP_00758 or KPSP_02174 or KPSP_04239 or KPSP_01950 | -
BUTtex: Butyrate transport via diffusion (extracellular to periplasm) | Butyrate (n-C4:0) [extracellular space] ⇌ Butyrate (n-C4:0) [periplasm] | several | - | KPSP_04736 or KPSP_00758 or KPSP_02174 or KPSP_04239 or KPSP_01950 | -
CA2tex: Calcium (Ca+2) transport via diffusion (extracellular to periplasm) | Calcium [extracellular space] ⇌ Calcium [periplasm] | several | 3.6.3.8 | KPSP_04736 or KPSP_00758 or KPSP_02174 or KPSP_04239 or KPSP_01950 | -
CD2tex: Cadmium (Cd+2) transport via diffusion (extracellular to periplasm) | Cadmium [extracellular space] ⇌ Cadmium [periplasm] | several | - | KPSP_04736 or KPSP_00758 or KPSP_02174 or KPSP_04239 or KPSP_01950 | -
CGLYtex: L-Cysteinylglycine transport via diffusion (extracellular to periplasm) | Cys Gly C5H10N2O3S [extracellular space] ⇌ Cys Gly C5H10N2O3S [periplasm] | several | - | KPSP_04736 or KPSP_00758 or KPSP_02174 or KPSP_04239 or KPSP_01950 | -
CHLtex: Choline transport via diffusion (extracellular to periplasm) | Choline C5H14NO [extracellular space] ⇌ Choline C5H14NO [periplasm] | several | - | KPSP_04736 or KPSP_00758 or KPSP_02174 or KPSP_04239 or KPSP_01950 | -
CLtex: Chloride (Cl-1) transport via diffusion (extracellular to periplasm) | Chloride [extracellular space] ⇌ Chloride [periplasm] | several | - | KPSP_04736 or KPSP_00758 or KPSP_02174 or KPSP_04239 or KPSP_01950 | -
CMPtex: CMP transport via diffusion (extracellular to periplasm) | CMP C9H12N3O8P [extracellular space] ⇌ CMP C9H12N3O8P [periplasm] | several | - | KPSP_04736 or KPSP_00758 or KPSP_02174 or KPSP_04239 or KPSP_01950 | -
CO2tex: CO2 transport via diffusion (extracellular to periplasm) | CO2 [extracellular space] ⇌ CO2 [periplasm] | several | - | KPSP_04736 or KPSP_00758 or KPSP_02174 or KPSP_04239 or KPSP_01950 | -
COBALT2tex: Cobalt (Co+2) transport via diffusion (extracellular to periplasm) | Co2+ [extracellular space] ⇌ Co2+ [periplasm] | several | - | KPSP_04736 or KPSP_00758 or KPSP_02174 or KPSP_04239 or KPSP_01950 | -
CRNtex: L-carnitine transport via diffusion (extracellular to periplasm) | L-Carnitine [extracellular space] ⇌ L-Carnitine [periplasm] | several | - | KPSP_04736 or KPSP_00758 or KPSP_02174 or KPSP_04239 or KPSP_01950 | -
CSNtex: Cytosine transport via diffusion (extracellular to periplasm) | Cytosine [extracellular space] ⇌ Cytosine [periplasm] | several | - | KPSP_04736 or KPSP_00758 or KPSP_02174 or KPSP_04239 or KPSP_01950 | -
CU2tex: Copper (Cu+2) transport via diffusion (extracellular to periplasm) | Copper [extracellular space] ⇌ Copper [periplasm] | several | - | KPSP_04736 or KPSP_00758 or KPSP_02174 or KPSP_04239 or KPSP_01950 | -
CUtex: Copper (Cu+1) transport via diffusion (extracellular to periplasm) | Cu+ [extracellular space] ⇌ Cu+ [periplasm] | several | - | KPSP_04736 or KPSP_00758 or KPSP_02174 or KPSP_04239 or KPSP_01950 | -
CYANtex: Cyanide transport via diffusion (extracellular to periplasm) | Hydrogen cyanide [extracellular space] ⇌ Hydrogen cyanide [periplasm] | several | - | KPSP_04736 or KPSP_00758 or KPSP_02174 or KPSP_04239 or KPSP_01950 | -
CYNTtex: Cyanate transport via diffusion (extracellular to periplasm) | Cyanate [extracellular space] ⇌ Cyanate [periplasm] | several | - | KPSP_04736 or KPSP_00758 or KPSP_02174 or KPSP_04239 or KPSP_01950 | -
CYSDtex: D-cysteine transport via diffusion (extracellular to periplasm) | D-Cysteine [extracellular space] ⇌ D-Cysteine [periplasm] | several | - | KPSP_04736 or KPSP_00758 or KPSP_02174 or KPSP_04239 or KPSP_01950 | -
CYStex: L-cysteine transport via diffusion (extracellular to periplasm) | L-Cysteine [extracellular space] ⇌ L-Cysteine [periplasm] | several | - | KPSP_04736 or KPSP_00758 or KPSP_02174 or KPSP_04239 or KPSP_01950 | -
CYTDtex: Cytidine transport via diffusion (extracellular to periplasm) | Cytidine [extracellular space] ⇌ Cytidine [periplasm] | several | - | KPSP_04736 or KPSP_00758 or KPSP_02174 or KPSP_04239 or KPSP_01950 | -
D_LACtex: D-lactate transport via diffusion (extracellular to periplasm) | D-Lactate [extracellular space] ⇌ D-Lactate [periplasm] | several | - | KPSP_04736 or KPSP_00758 or KPSP_02174 or KPSP_04239 or KPSP_01950 | -
DALAtex: D-Alanine transport via diffusion (extracellular to periplasm) | D-Alanine [extracellular space] ⇌ D-Alanine [periplasm] | several | - | KPSP_04736 or KPSP_00758 or KPSP_02174 or KPSP_04239 or KPSP_01950 | -
DAMPtex: DAMP transport via diffusion (extracellular to periplasm) | DAMP C10H12N5O6P [extracellular space] ⇌ DAMP C10H12N5O6P [periplasm] | several | - | KPSP_04736 or KPSP_00758 or KPSP_02174 or KPSP_04239 or KPSP_01950 | -
DAPtex: 1,5-Diaminopentane transport via diffusion (extracellular to periplasm) | 1,5-Diaminopentane [extracellular space] ⇌ 1,5-Diaminopentane [periplasm] | several | - | KPSP_04736 or KPSP_00758 or KPSP_02174 or KPSP_04239 or KPSP_01950 | -
DCAtex: Decanoate transport via diffusion (extracellular to periplasm) | Decanoate (n-C10:0) [periplasm] → Decanoate (n-C10:0) [extracellular space] | several | - | KPSP_04736 or KPSP_00758 or KPSP_02174 or KPSP_04239 or KPSP_01950 | -
DCMPtex: DCMP transport via diffusion (extracellular to periplasm) | DCMP C9H12N3O7P [extracellular space] ⇌ DCMP C9H12N3O7P [periplasm] | several | - | KPSP_04736 or KPSP_00758 or KPSP_02174 or KPSP_04239 or KPSP_01950 | -
DDGLCNtex: 2-dehydro-3-deoxy-D-gluconate transport via diffusion (extracellular to periplasm) | 2-Dehydro-3-deoxy-D-gluconate [extracellular space] ⇌ 2-Dehydro-3-deoxy-D-gluconate [periplasm] | several | - | KPSP_04736 or KPSP_00758 or KPSP_02174 or KPSP_04239 or KPSP_01950 | -
DGMPtex: DGMP transport via diffusion (extracellular to periplasm) | DGMP C10H12N5O7P [extracellular space] ⇌ DGMP C10H12N5O7P [periplasm] | several | - | KPSP_04736 or KPSP_00758 or KPSP_02174 or KPSP_04239 or KPSP_01950 | -
DGSNtex: Deoxyguanosine transport via diffusion (extracellular to periplasm) | Deoxyguanosine [extracellular space] ⇌ Deoxyguanosine [periplasm] | several | - | KPSP_04736 or KPSP_00758 or KPSP_02174 or KPSP_04239 or KPSP_01950 | -
DHAtex: Dihydroxyacetone transport via diffusion (extracellular to periplasm) | Dihydroxyacetone [extracellular space] ⇌ Dihydroxyacetone [periplasm] | several | - | KPSP_04736 or KPSP_00758 or KPSP_02174 or KPSP_04239 or KPSP_01950 | -
DIMPtex: DIMP transport via diffusion (extracellular to periplasm) | DIMP C10H12N4O7P [extracellular space] ⇌ DIMP C10H12N4O7P [periplasm] | several | - | KPSP_04736 or KPSP_00758 or KPSP_02174 or KPSP_04239 or KPSP_01950 | -
DINStex: Deoxyinosine transport via diffusion (extracellular to periplasm) | Deoxyinosine [extracellular space] ⇌ Deoxyinosine [periplasm] | several | - | KPSP_04736 or KPSP_00758 or KPSP_02174 or KPSP_04239 or KPSP_01950 | -
DMSOtex: Dimethyl sulfoxide transport via diffusion (extracellular to periplasm) | Dimethyl sulfoxide [extracellular space] ⇌ Dimethyl sulfoxide [periplasm] | several | - | KPSP_04736 or KPSP_00758 or KPSP_02174 or KPSP_04239 or KPSP_01950 | -
DMStex: Dimethyl sulfide transport via diffusion (extracellular to periplasm) | Dimethyl sulfide [extracellular space] ⇌ Dimethyl sulfide [periplasm] | several | - | KPSP_04736 or KPSP_00758 or KPSP_02174 or KPSP_04239 or KPSP_01950 | -
DOPAtex: Dopamine transport via diffusion (extracellular to periplasm) | Dopamine [extracellular space] ⇌ Dopamine [periplasm] | several | - | KPSP_04736 or KPSP_00758 or KPSP_02174 or KPSP_04239 or KPSP_01950 | -
DSERtex: D-serine transport via diffusion (extracellular to periplasm) | D-Serine [extracellular space] ⇌ D-Serine [periplasm] | several | - | KPSP_04736 or KPSP_00758 or KPSP_02174 or KPSP_04239 or KPSP_01950 | -
DTMPtex: DTMP transport via diffusion (extracellular to periplasm) | DTMP C10H13N2O8P [extracellular space] ⇌ DTMP C10H13N2O8P [periplasm] | several | - | KPSP_04736 or KPSP_00758 or KPSP_02174 or KPSP_04239 or KPSP_01950 | -
DUMPtex: DUMP transport via diffusion (extracellular to periplasm) | DUMP C9H11N2O8P [extracellular space] ⇌ DUMP C9H11N2O8P [periplasm] | several | - | KPSP_04736 or KPSP_00758 or KPSP_02174 or KPSP_04239 or KPSP_01950 | -
ETHAtex: Ethanolamine transport via diffusion (extracellular) | Ethanolamine [extracellular space] ⇌ Ethanolamine [periplasm] | several | - | KPSP_04736 or KPSP_00758 or KPSP_02174 or KPSP_04239 or KPSP_01950 | -
ETHSO3tex: Ethanesulfonate transport via diffusion (extracellular to periplasm) | Ethanesulfonate [extracellular space] ⇌ Ethanesulfonate [periplasm] | several | - | KPSP_04736 or KPSP_00758 or KPSP_02174 or KPSP_04239 or KPSP_01950 | -
ETOHtex: Ethanol transport via diffusion (extracellular to periplasm) | Ethanol [extracellular space] ⇌ Ethanol [periplasm] | several | - | KPSP_04736 or KPSP_00758 or KPSP_02174 or KPSP_04239 or KPSP_01950 | -
F6Ptex: Fructose 6-phosphate transport via diffusion (extracellular to periplasm) | D-Fructose 6-phosphate [extracellular space] ⇌ D-Fructose 6-phosphate [periplasm] | several | - | KPSP_04736 or KPSP_00758 or KPSP_02174 or KPSP_04239 or KPSP_01950 | -
FALDtex: Formaldehyde transport via diffusion (extracellular to periplasm) | Formaldehyde [extracellular space] ⇌ Formaldehyde [periplasm] | several | - | KPSP_04736 or KPSP_00758 or KPSP_02174 or KPSP_04239 or KPSP_01950 | -
FE2tex: Iron (II) transport via diffusion (extracellular to periplasm) | Fe2+ [extracellular space] ⇌ Fe2+ [periplasm] | several | - | KPSP_04736 or KPSP_00758 or KPSP_02174 or KPSP_04239 or KPSP_01950 | -
FE3tex: Iron (III) transport via diffusion (extracellular to periplasm) | Iron (Fe3+) [extracellular space] ⇌ Iron (Fe3+) [periplasm] | several | - | KPSP_04736 or KPSP_00758 or KPSP_02174 or KPSP_04239 or KPSP_01950 | -
FORtex: Formate transport via diffusion (extracellular to periplasm) | Formate [periplasm] → Formate [extracellular space] | several | - | KPSP_04736 or KPSP_00758 or KPSP_02174 or KPSP_04239 or KPSP_01950 | -
FRULYStex: Fructoselysine transporter via diffusion (extracellular) | Fructoselysine [extracellular space] ⇌ Fructoselysine [periplasm] | several | - | KPSP_04736 or KPSP_00758 or KPSP_02174 or KPSP_04239 or KPSP_01950 | -
FRUURtex: D-fructuronate transport via diffusion (extracellular) | D-Fructuronate [extracellular space] ⇌ D-Fructuronate [periplasm] | several | - | KPSP_04736 or KPSP_00758 or KPSP_02174 or KPSP_04239 or KPSP_01950 | -
FRUtex: D-fructose transport via diffusion (extracellular to periplasm) | D-Fructose [extracellular space] ⇌ D-Fructose [periplasm] | several | - | KPSP_04736 or KPSP_00758 or KPSP_02174 or KPSP_04239 or KPSP_01950 | -
FUCtex: L-fucose transport via diffusion (extracellular to periplasm) | L-Fucose [extracellular space] ⇌ L-Fucose [periplasm] | several | - | KPSP_04736 or KPSP_00758 or KPSP_02174 or KPSP_04239 or KPSP_01950 | -
FUMtex: Fumarate transport via diffusion (extracellular to periplasm) | Fumarate [periplasm] → Fumarate [extracellular space] | several | - | KPSP_04736 or KPSP_00758 or KPSP_02174 or KPSP_04239 or KPSP_01950 | -
G1Ptex: D-glucose 1-phosphate transport via diffusion | D-Glucose 1-phosphate [extracellular space] ⇌ D-Glucose 1-phosphate [periplasm] | several | - | KPSP_04736 or KPSP_00758 or KPSP_02174 or KPSP_04239 or KPSP_01950 | -
G3PCtex: Glycero-3-phosphocholine transport via diffusion (extracellular to periplasm) | Sn-Glycero-3-phosphocholine [extracellular space] ⇌ Sn-Glycero-3-phosphocholine [periplasm] | several | - | KPSP_04736 or KPSP_00758 or KPSP_02174 or KPSP_04239 or KPSP_01950 | -
G3PEtex: Glycero-3-phosphoethanolamine transport via diffusion (extracellular to periplasm) | Sn-Glycero-3-phosphoethanolamine [extracellular space] ⇌ Sn-Glycero-3-phosphoethanolamine [periplasm] | several | - | KPSP_04736 or KPSP_00758 or KPSP_02174 or KPSP_04239 or KPSP_01950 | -
G3PGtex: Glycerophoglycerol transport via diffusion (extracellular to periplasm) | Glycerophosphoglycerol [extracellular space] ⇌ Glycerophosphoglycerol [periplasm] | several | - | KPSP_04736 or KPSP_00758 or KPSP_02174 or KPSP_04239 or KPSP_01950 | -
G3PItex: Glycero-3-phospho-1-inositol transport via diffusion (extracellular to periplasm) | Sn-Glycero-3-phospho-1-inositol [extracellular space] ⇌ Sn-Glycero-3-phospho-1-inositol [periplasm] | several | - | KPSP_04736 or KPSP_00758 or KPSP_02174 or KPSP_04239 or KPSP_01950 | -
G3PStex: Glycerophosphserine transport via diffusion (extracellular to periplasm) | Glycerophosphoserine [extracellular space] ⇌ Glycerophosphoserine [periplasm] | several | - | KPSP_04736 or KPSP_00758 or KPSP_02174 or KPSP_04239 or KPSP_01950 | -
G6Ptex: Glucose 6-phosphate transport via diffusion (extracellular to periplasm) | D-Glucose 6-phosphate [extracellular space] ⇌ D-Glucose 6-phosphate [periplasm] | several | - | KPSP_04736 or KPSP_00758 or KPSP_02174 or KPSP_04239 or KPSP_01950 | -
GAL1Ptex: D-galactose 1-phosphate transport via diffusion (extracellular to periplasm) | Alpha-D-Galactose 1-phosphate [extracellular space] ⇌ Alpha-D-Galactose 1-phosphate [periplasm] | several | - | KPSP_04736 or KPSP_00758 or KPSP_02174 or KPSP_04239 or KPSP_01950 | -
GALBDtex: Beta D-galactose transport via diffusion (extracellular to periplasm) | Beta D-Galactose [extracellular space] ⇌ Beta D-Galactose [periplasm] | several | - | KPSP_04736 or KPSP_00758 or KPSP_02174 or KPSP_04239 or KPSP_01950 | -
GALCTNLtex: L-galactonate transport via diffusion (extracellular to periplasm) | L-Galactonate [extracellular space] ⇌ L-Galactonate [periplasm] | several | - | KPSP_04736 or KPSP_00758 or KPSP_02174 or KPSP_04239 or KPSP_01950 | -
GALCTNtex: D-galactonate transport via diffusion (extracellular to periplasm) | D-Galactonate [extracellular space] ⇌ D-Galactonate [periplasm] | several | - | KPSP_04736 or KPSP_00758 or KPSP_02174 or KPSP_04239 or KPSP_01950 | -
GALCTtex: D-galactarte transport via diffusion (extracellular to periplasm) | D-Galactarate [extracellular space] ⇌ D-Galactarate [periplasm] | several | - | KPSP_04736 or KPSP_00758 or KPSP_02174 or KPSP_04239 or KPSP_01950 | -
GALTtex: Galactitol transport via diffusion (extracellular to periplasm) | Galactitol [extracellular space] ⇌ Galactitol [periplasm] | several | - | KPSP_04736 or KPSP_00758 or KPSP_02174 or KPSP_04239 or KPSP_01950 | -
GALURtex: D-galacturonate transport via diffusion (extracellular to periplasm) | D-Galacturonate [extracellular space] ⇌ D-Galacturonate [periplasm] | several | - | KPSP_04736 or KPSP_00758 or KPSP_02174 or KPSP_04239 or KPSP_01950 | -
GALtex: D-galactose transport via diffusion (extracellular to periplasm) | D-Galactose [extracellular space] ⇌ D-Galactose [periplasm] | several | - | KPSP_04736 or KPSP_00758 or KPSP_02174 or KPSP_04239 or KPSP_01950 | -
GAMAN6Ptex: D-glucosamine 6-phosphate transport via diffusion (extracellular to periplasm) | D-Glucosamine 6-phosphate [extracellular space] ⇌ D-Glucosamine 6-phosphate [periplasm] | several | - | KPSP_04736 or KPSP_00758 or KPSP_02174 or KPSP_04239 or KPSP_01950 | -
GAMtex: D-glucosamine transport via diffusion (extracellular to periplasm) | D-Glucosamine [extracellular space] ⇌ D-Glucosamine [periplasm] | several | - | KPSP_04736 or KPSP_00758 or KPSP_02174 or KPSP_04239 or KPSP_01950 | -
GDPtex: GDP transport via diffusion (extracellular to periplasm) | GDP C10H12N5O11P2 [extracellular space] ⇌ GDP C10H12N5O11P2 [periplasm] | several | - | KPSP_04736 or KPSP_00758 or KPSP_02174 or KPSP_04239 or KPSP_01950 | -
GLCNtex: D-gluconate transport via diffusion (extracellular to periplasm) | D-Gluconate [extracellular space] ⇌ D-Gluconate [periplasm] | several | - | KPSP_04736 or KPSP_00758 or KPSP_02174 or KPSP_04239 or KPSP_01950 | -
GLCRtex: D-glucarate transport via diffusion (extracellular to periplasm) | D-Glucarate [extracellular space] ⇌ D-Glucarate [periplasm] | several | - | KPSP_04736 or KPSP_00758 or KPSP_02174 or KPSP_04239 or KPSP_01950 | -
GLCUR1Ptex: D-glucuronate 1-phosphate transport via diffusion (extracellular to periplasm) | D-Glucuronate 1-phosphate [extracellular space] ⇌ D-Glucuronate 1-phosphate [periplasm] | several | - | KPSP_04736 or KPSP_00758 or KPSP_02174 or KPSP_04239 or KPSP_01950 | -
GLCURtex: D-glucuronat transport via diffusion (extracellular to periplasm) | D-Glucuronate [extracellular space] ⇌ D-Glucuronate [periplasm] | several | - | KPSP_04736 or KPSP_00758 or KPSP_02174 or KPSP_04239 or KPSP_01950 | -
GLCtex_copy1: Glucose transport via diffusion (extracellular to periplasm) | D-Glucose [extracellular space] ⇌ D-Glucose [periplasm] | several | - | KPSP_04736 or KPSP_00758 or KPSP_02174 or KPSP_04239 or KPSP_01950 | -
GLNtex: L-glutamine transport via diffusion (extracellular to periplasm) | L-Glutamine [extracellular space] ⇌ L-Glutamine [periplasm] | several | - | KPSP_04736 or KPSP_00758 or KPSP_02174 or KPSP_04239 or KPSP_01950 | -
GLUtex: L-glutamate transport via diffusion (extracellular to periplasm) | L-Glutamate [extracellular space] ⇌ L-Glutamate [periplasm] | several | - | KPSP_04736 or KPSP_00758 or KPSP_02174 or KPSP_04239 or KPSP_01950 | -
GLYALDtex: Glyceraldehyde transport via diffusion (extracellular to periplasm) | D-Glyceraldehyde [extracellular space] ⇌ D-Glyceraldehyde [periplasm] | several | - | KPSP_04736 or KPSP_00758 or KPSP_02174 or KPSP_04239 or KPSP_01950 | -
GLYBtex: Glycine betaine transport via diffusion (extracellular to periplasm) | Glycine betaine [extracellular space] ⇌ Glycine betaine [periplasm] | several | - | KPSP_04736 or KPSP_00758 or KPSP_02174 or KPSP_04239 or KPSP_01950 | -
GLYC2Ptex: Glycerol-2-phosphate transport via diffusion (extracellular to periplasm) | Glycerol 2-phosphate [extracellular space] ⇌ Glycerol 2-phosphate [periplasm] | several | - | KPSP_04736 or KPSP_00758 or KPSP_02174 or KPSP_04239 or KPSP_01950 | -